Fatty acid metabolism - Ensifer canadensis
KEGG pathway ecaa01212
Organism: Ensifer canadensis (Prokaryotes > Bacteria > Alphaproteobacteria > Ensifer)
Genes are placed on KEGG's reference pathway by orthology. The organism may not use every step.
Class: Pathway map

## Fatty acid biosynthesis, elongation (module M00083, complete in this genome)
1. Acetyl-[acyl-carrier protein] + Malonyl-[acyl-carrier protein] => Acetoacetyl-[acp]. Acetyl-[acyl-carrier protein] + Malonyl-[acyl-carrier protein] <=> Acetoacetyl-[acp] + CO2 + Acyl-carrier protein (R04355, EC 2.3.1.179, 2.3.1.41). Catalysed by 3-oxoacyl-[acyl-carrier-protein] synthase I: fabB (J3R84_18745); 3-oxoacyl-[acyl-carrier-protein] synthase II: fabF (J3R84_04290), J3R84_08785, J3R84_08790.
2. Acetoacetyl-[acp] => (3R)-3-Hydroxybutanoyl-[acyl-carrier protein]. (3R)-3-Hydroxybutanoyl-[acyl-carrier protein] + NADP+ <=> Acetoacetyl-[acp] + NADPH + H+ (R04533, EC 1.1.1.100). Catalysed by 3-oxoacyl-[acyl-carrier protein] reductase: J3R84_01965, fabG (J3R84_04280), J3R84_16315, J3R84_19545, J3R84_20120, J3R84_20125, fabG (J3R84_24250), J3R84_28205, hsnC (J3R84_29300), J3R84_30625, J3R84_34100, J3R84_34145.
3. (3R)-3-Hydroxybutanoyl-[acyl-carrier protein] => But-2-enoyl-[acyl-carrier protein]. (3R)-3-Hydroxybutanoyl-[acyl-carrier protein] <=> But-2-enoyl-[acyl-carrier protein] + H2O (R04428, EC 4.2.1.59). Catalysed by 3-hydroxyacyl-[acyl-carrier protein] dehydratase / trans-2-decenoyl-[acyl-carrier protein] isomerase: fabA (J3R84_18750); 3-hydroxyacyl-[acyl-carrier-protein] dehydratase: fabZ (J3R84_06295), J3R84_08795, fabZ (J3R84_26645).
4. But-2-enoyl-[acyl-carrier protein] => Butyryl-[acp]. Butyryl-[acp] + NAD+ <=> But-2-enoyl-[acyl-carrier protein] + NADH + H+ (R04429, EC 1.3.1.9). Catalysed by enoyl-[acyl-carrier protein] reductase I: fabI (J3R84_02725), fabI (J3R84_18740), fabI (J3R84_35795). Alternatively: Butyryl-[acp] + NADP+ <=> But-2-enoyl-[acyl-carrier protein] + NADPH + H+ (R04430, EC 1.3.1.10). Catalysed by enoyl-[acyl-carrier protein] reductase I: fabI.
5. Butyryl-[acp] + Malonyl-[acyl-carrier protein] => 3-Oxohexanoyl-[acp]. Butyryl-[acp] + Malonyl-[acyl-carrier protein] <=> 3-Oxohexanoyl-[acp] + CO2 + Acyl-carrier protein (R04952, EC 2.3.1.179, 2.3.1.41). Catalysed by 3-oxoacyl-[acyl-carrier-protein] synthase I: fabB; 3-oxoacyl-[acyl-carrier-protein] synthase II: fabF, J3R84_08785, J3R84_08790.
6. 3-Oxohexanoyl-[acp] => (3R)-3-Hydroxyhexanoyl-[acyl-carrier protein]. (3R)-3-Hydroxyhexanoyl-[acyl-carrier protein] + NADP+ <=> 3-Oxohexanoyl-[acp] + NADPH + H+ (R04953, EC 1.1.1.100). Catalysed by 3-oxoacyl-[acyl-carrier protein] reductase: J3R84_01965, fabG, J3R84_16315, J3R84_19545, J3R84_20120, J3R84_20125, J3R84_28205, hsnC, J3R84_30625, J3R84_34100, J3R84_34145.
7. (3R)-3-Hydroxyhexanoyl-[acyl-carrier protein] => trans-Hex-2-enoyl-[acp]. (3R)-3-Hydroxyhexanoyl-[acyl-carrier protein] <=> trans-Hex-2-enoyl-[acp] + H2O (R04954, EC 4.2.1.59). Catalysed by 3-hydroxyacyl-[acyl-carrier protein] dehydratase / trans-2-decenoyl-[acyl-carrier protein] isomerase: fabA; 3-hydroxyacyl-[acyl-carrier-protein] dehydratase: fabZ, J3R84_08795.
8. trans-Hex-2-enoyl-[acp] => Hexanoyl-[acp]. Hexanoyl-[acp] + NAD+ <=> trans-Hex-2-enoyl-[acp] + NADH + H+ (R04955, EC 1.3.1.9). Catalysed by enoyl-[acyl-carrier protein] reductase I: fabI. Alternatively: Hexanoyl-[acp] + NADP+ <=> trans-Hex-2-enoyl-[acp] + NADPH + H+ (R04956, EC 1.3.1.10). Catalysed by enoyl-[acyl-carrier protein] reductase I: fabI.
9. Hexanoyl-[acp] + Malonyl-[acyl-carrier protein] => 3-Oxooctanoyl-[acp]. Hexanoyl-[acp] + Malonyl-[acyl-carrier protein] <=> 3-Oxooctanoyl-[acp] + CO2 + Acyl-carrier protein (R04957, EC 2.3.1.179, 2.3.1.41). Catalysed by 3-oxoacyl-[acyl-carrier-protein] synthase I: fabB; 3-oxoacyl-[acyl-carrier-protein] synthase II: fabF, J3R84_08785, J3R84_08790.
10. 3-Oxooctanoyl-[acp] => (3R)-3-Hydroxyoctanoyl-[acyl-carrier protein]. (3R)-3-Hydroxyoctanoyl-[acyl-carrier protein] + NADP+ <=> 3-Oxooctanoyl-[acp] + NADPH + H+ (R04536, EC 1.1.1.100). Catalysed by 3-oxoacyl-[acyl-carrier protein] reductase: J3R84_01965, fabG, J3R84_16315, J3R84_19545, J3R84_20120, J3R84_20125, J3R84_28205, hsnC, J3R84_30625, J3R84_34100, J3R84_34145.
11. (3R)-3-Hydroxyoctanoyl-[acyl-carrier protein] => trans-Oct-2-enoyl-[acp]. (3R)-3-Hydroxyoctanoyl-[acyl-carrier protein] <=> trans-Oct-2-enoyl-[acp] + H2O (R04537, EC 4.2.1.59). Catalysed by 3-hydroxyacyl-[acyl-carrier protein] dehydratase / trans-2-decenoyl-[acyl-carrier protein] isomerase: fabA; 3-hydroxyacyl-[acyl-carrier-protein] dehydratase: fabZ, J3R84_08795.
12. trans-Oct-2-enoyl-[acp] => Octanoyl-[acp]. Octanoyl-[acp] + NAD+ <=> trans-Oct-2-enoyl-[acp] + NADH + H+ (R04958, EC 1.3.1.9). Catalysed by enoyl-[acyl-carrier protein] reductase I: fabI. Alternatively: Octanoyl-[acp] + NADP+ <=> trans-Oct-2-enoyl-[acp] + NADPH + H+ (R04959, EC 1.3.1.10). Catalysed by enoyl-[acyl-carrier protein] reductase I: fabI.
13. Octanoyl-[acp] + Malonyl-[acyl-carrier protein] => 3-Oxodecanoyl-[acp]. Octanoyl-[acp] + Malonyl-[acyl-carrier protein] <=> 3-Oxodecanoyl-[acp] + CO2 + Acyl-carrier protein (R04960, EC 2.3.1.179, 2.3.1.41). Catalysed by 3-oxoacyl-[acyl-carrier-protein] synthase I: fabB; 3-oxoacyl-[acyl-carrier-protein] synthase II: fabF, J3R84_08785, J3R84_08790.
14. 3-Oxodecanoyl-[acp] => (3R)-3-Hydroxydecanoyl-[acyl-carrier protein]. (3R)-3-Hydroxydecanoyl-[acyl-carrier protein] + NADP+ <=> 3-Oxodecanoyl-[acp] + NADPH (R04534, EC 1.1.1.100). Catalysed by 3-oxoacyl-[acyl-carrier protein] reductase: J3R84_01965, fabG, J3R84_16315, J3R84_19545, J3R84_20120, J3R84_20125, J3R84_28205, hsnC, J3R84_30625, J3R84_34100, J3R84_34145.
15. (3R)-3-Hydroxydecanoyl-[acyl-carrier protein] => trans-Dec-2-enoyl-[acp]. (3R)-3-Hydroxydecanoyl-[acyl-carrier protein] <=> trans-Dec-2-enoyl-[acp] + H2O (R04535, EC 4.2.1.59). Catalysed by 3-hydroxyacyl-[acyl-carrier protein] dehydratase / trans-2-decenoyl-[acyl-carrier protein] isomerase: fabA; 3-hydroxyacyl-[acyl-carrier-protein] dehydratase: fabZ, J3R84_08795.
16. trans-Dec-2-enoyl-[acp] => Decanoyl-[acp]. Decanoyl-[acp] + NAD+ <=> trans-Dec-2-enoyl-[acp] + NADH + H+ (R04961, EC 1.3.1.9). Catalysed by enoyl-[acyl-carrier protein] reductase I: fabI. Alternatively: Decanoyl-[acp] + NADP+ <=> trans-Dec-2-enoyl-[acp] + NADPH + H+ (R04962, EC 1.3.1.10). Catalysed by enoyl-[acyl-carrier protein] reductase I: fabI.
17. Decanoyl-[acp] + Malonyl-[acyl-carrier protein] => 3-Oxododecanoyl-[acp]. Decanoyl-[acp] + Malonyl-[acyl-carrier protein] <=> 3-Oxododecanoyl-[acp] + CO2 + Acyl-carrier protein (R04963, EC 2.3.1.179, 2.3.1.41). Catalysed by 3-oxoacyl-[acyl-carrier-protein] synthase I: fabB; 3-oxoacyl-[acyl-carrier-protein] synthase II: fabF, J3R84_08785, J3R84_08790.
18. 3-Oxododecanoyl-[acp] => (3R)-3-Hydroxydodecanoyl-[acyl-carrier protein]. (3R)-3-Hydroxydodecanoyl-[acyl-carrier protein] + NADP+ <=> 3-Oxododecanoyl-[acp] + NADPH + H+ (R04964, EC 1.1.1.100). Catalysed by 3-oxoacyl-[acyl-carrier protein] reductase: J3R84_01965, fabG, J3R84_16315, J3R84_19545, J3R84_20120, J3R84_20125, J3R84_28205, hsnC, J3R84_30625, J3R84_34100, J3R84_34145.
19. (3R)-3-Hydroxydodecanoyl-[acyl-carrier protein] => trans-Dodec-2-enoyl-[acp]. (3R)-3-Hydroxydodecanoyl-[acyl-carrier protein] <=> trans-Dodec-2-enoyl-[acp] + H2O (R04965, EC 4.2.1.59). Catalysed by 3-hydroxyacyl-[acyl-carrier protein] dehydratase / trans-2-decenoyl-[acyl-carrier protein] isomerase: fabA; 3-hydroxyacyl-[acyl-carrier-protein] dehydratase: fabZ, J3R84_08795.
20. trans-Dodec-2-enoyl-[acp] => Dodecanoyl-[acyl-carrier protein]. Dodecanoyl-[acyl-carrier protein] + NAD+ <=> trans-Dodec-2-enoyl-[acp] + NADH + H+ (R04724, EC 1.3.1.9). Catalysed by enoyl-[acyl-carrier protein] reductase I: fabI. Alternatively: Dodecanoyl-[acyl-carrier protein] + NADP+ <=> trans-Dodec-2-enoyl-[acp] + NADPH + H+ (R04725, EC 1.3.1.10). Catalysed by enoyl-[acyl-carrier protein] reductase I: fabI.
21. Dodecanoyl-[acyl-carrier protein] + Malonyl-[acyl-carrier protein] => 3-Oxotetradecanoyl-[acp]. Dodecanoyl-[acyl-carrier protein] + Malonyl-[acyl-carrier protein] <=> 3-Oxotetradecanoyl-[acp] + CO2 + Acyl-carrier protein (R04726, EC 2.3.1.179, 2.3.1.41). Catalysed by 3-oxoacyl-[acyl-carrier-protein] synthase I: fabB; 3-oxoacyl-[acyl-carrier-protein] synthase II: fabF, J3R84_08785, J3R84_08790.
22. 3-Oxotetradecanoyl-[acp] => (3R)-3-Hydroxytetradecanoyl-[acyl-carrier protein]. (3R)-3-Hydroxytetradecanoyl-[acyl-carrier protein] + NADP+ <=> 3-Oxotetradecanoyl-[acp] + NADPH + H+ (R04566, EC 1.1.1.100). Catalysed by 3-oxoacyl-[acyl-carrier protein] reductase: J3R84_01965, fabG, J3R84_16315, J3R84_19545, J3R84_20120, J3R84_20125, J3R84_28205, hsnC, J3R84_30625, J3R84_34100, J3R84_34145.
23. (3R)-3-Hydroxytetradecanoyl-[acyl-carrier protein] => trans-Tetradec-2-enoyl-[acp]. (3R)-3-Hydroxytetradecanoyl-[acyl-carrier protein] <=> trans-Tetradec-2-enoyl-[acp] + H2O (R04568, EC 4.2.1.59). Catalysed by 3-hydroxyacyl-[acyl-carrier protein] dehydratase / trans-2-decenoyl-[acyl-carrier protein] isomerase: fabA; 3-hydroxyacyl-[acyl-carrier-protein] dehydratase: fabZ, J3R84_08795.
24. trans-Tetradec-2-enoyl-[acp] => Tetradecanoyl-[acp]. Tetradecanoyl-[acp] + NAD+ <=> trans-Tetradec-2-enoyl-[acp] + NADH + H+ (R04966, EC 1.3.1.9). Catalysed by enoyl-[acyl-carrier protein] reductase I: fabI. Alternatively: Tetradecanoyl-[acp] + NADP+ <=> trans-Tetradec-2-enoyl-[acp] + NADPH + H+ (R04967, EC 1.3.1.10). Catalysed by enoyl-[acyl-carrier protein] reductase I: fabI.
25. Tetradecanoyl-[acp] + Malonyl-[acyl-carrier protein] => 3-Oxohexadecanoyl-[acp]. Tetradecanoyl-[acp] + Malonyl-[acyl-carrier protein] <=> 3-Oxohexadecanoyl-[acp] + CO2 + Acyl-carrier protein (R04968, EC 2.3.1.179, 2.3.1.41). Catalysed by 3-oxoacyl-[acyl-carrier-protein] synthase I: fabB; 3-oxoacyl-[acyl-carrier-protein] synthase II: fabF, J3R84_08785, J3R84_08790.
26. 3-Oxohexadecanoyl-[acp] => (3R)-3-Hydroxypalmitoyl-[acyl-carrier protein]. (3R)-3-Hydroxypalmitoyl-[acyl-carrier protein] + NADP+ <=> 3-Oxohexadecanoyl-[acp] + NADPH + H+ (R04543, EC 1.1.1.100). Catalysed by 3-oxoacyl-[acyl-carrier protein] reductase: J3R84_01965, fabG, J3R84_16315, J3R84_19545, J3R84_20120, J3R84_20125, J3R84_28205, hsnC, J3R84_30625, J3R84_34100, J3R84_34145.
27. (3R)-3-Hydroxypalmitoyl-[acyl-carrier protein] => trans-Hexadec-2-enoyl-[acp]. (3R)-3-Hydroxypalmitoyl-[acyl-carrier protein] <=> trans-Hexadec-2-enoyl-[acp] + H2O (R04544, EC 4.2.1.59). Catalysed by 3-hydroxyacyl-[acyl-carrier protein] dehydratase / trans-2-decenoyl-[acyl-carrier protein] isomerase: fabA; 3-hydroxyacyl-[acyl-carrier-protein] dehydratase: fabZ, J3R84_08795.
28. trans-Hexadec-2-enoyl-[acp] => Hexadecanoyl-[acp]. Hexadecanoyl-[acp] + NAD+ <=> trans-Hexadec-2-enoyl-[acp] + NADH + H+ (R04969, EC 1.3.1.9). Catalysed by enoyl-[acyl-carrier protein] reductase I: fabI. Alternatively: Hexadecanoyl-[acp] + NADP+ <=> trans-Hexadec-2-enoyl-[acp] + NADPH + H+ (R04970, EC 1.3.1.10). Catalysed by enoyl-[acyl-carrier protein] reductase I: fabI.

## Fatty acid biosynthesis, initiation (module M00082, complete in this genome)
1. Acetyl-CoA => Malonyl-CoA. ATP + Acetyl-CoA + HCO3- <=> ADP + Orthophosphate + Malonyl-CoA (R00742, EC 6.4.1.2). Catalysed by acetyl-CoA carboxylase, biotin carboxylase subunit: accC (J3R84_05270), J3R84_20160; acetyl-CoA carboxylase carboxyl transferase subunit alpha: J3R84_14335; acetyl-CoA carboxylase carboxyl transferase subunit beta: accD (J3R84_17845); acetyl-CoA carboxylase biotin carboxyl carrier protein: accB (J3R84_05275), J3R84_20165.
2. Malonyl-CoA => Malonyl-[acyl-carrier protein]. Malonyl-CoA + Acyl-carrier protein <=> CoA + Malonyl-[acyl-carrier protein] (R01626, EC 2.3.1.39). Catalysed by [acyl-carrier-protein] S-malonyltransferase: fabD (J3R84_04275).
3. From the substrate of step 1: Acetyl-CoA => Acetyl-[acyl-carrier protein]. Reaction R01624. No gene is listed for this step.
4. Acetyl-[acyl-carrier protein] + Malonyl-[acyl-carrier protein] => Acetoacetyl-[acp]. Reaction R04355 (fabB, fabF, J3R84_08785, J3R84_08790), as in step 1 of module M00083.
Alternative to steps 3-4: Acetyl-CoA + Malonyl-[acyl-carrier protein] => Acetoacetyl-[acp]. Acetyl-CoA + Malonyl-[acyl-carrier protein] <=> Acetoacetyl-[acp] + CoA + CO2 (R10707, EC 2.3.1.180). Catalysed by 3-oxoacyl-[acyl-carrier-protein] synthase III: J3R84_04720.

## beta-Oxidation (module M00087, partly present)
1. Palmitoyl-CoA => trans-Hexadec-2-enoyl-CoA. Palmitoyl-CoA + FAD <=> trans-Hexadec-2-enoyl-CoA + FADH2 (R01279, EC 1.3.8.7). Catalysed by acyl-CoA dehydrogenase: J3R84_11540, J3R84_22855.
2. trans-Hexadec-2-enoyl-CoA <=> (S)-3-Hydroxyhexadecanoyl-CoA. (S)-3-Hydroxyhexadecanoyl-CoA <=> trans-Hexadec-2-enoyl-CoA + H2O (R04738, EC 4.2.1.17). Catalysed by enoyl-CoA hydratase: J3R84_19575; 3-hydroxyacyl-CoA dehydrogenase / enoyl-CoA hydratase / 3-hydroxybutyryl-CoA epimerase: J3R84_00815.
3. (S)-3-Hydroxyhexadecanoyl-CoA <=> 3-Oxopalmitoyl-CoA. (S)-3-Hydroxyhexadecanoyl-CoA + NAD+ <=> 3-Oxopalmitoyl-CoA + NADH + H+ (R04737, EC 1.1.1.35). Catalysed by 3-hydroxyacyl-CoA dehydrogenase / enoyl-CoA hydratase / 3-hydroxybutyryl-CoA epimerase: J3R84_00815; 3-hydroxyacyl-CoA dehydrogenase: J3R84_22845.
4. 3-Oxopalmitoyl-CoA <=> Tetradecanoyl-CoA + Acetyl-CoA. Reaction R03991. No gene is listed for this step.
5. Tetradecanoyl-CoA => trans-Tetradec-2-enoyl-CoA. Tetradecanoyl-CoA + FAD <=> trans-Tetradec-2-enoyl-CoA + FADH2 (R03990, EC 1.3.8.7). Catalysed by acyl-CoA dehydrogenase: J3R84_11540, J3R84_22855.
6. trans-Tetradec-2-enoyl-CoA <=> (S)-3-Hydroxytetradecanoyl-CoA. (S)-3-Hydroxytetradecanoyl-CoA <=> trans-Tetradec-2-enoyl-CoA + H2O (R04740, EC 4.2.1.17). Catalysed by enoyl-CoA hydratase: J3R84_19575; 3-hydroxyacyl-CoA dehydrogenase / enoyl-CoA hydratase / 3-hydroxybutyryl-CoA epimerase: J3R84_00815.
7. (S)-3-Hydroxytetradecanoyl-CoA <=> 3-Oxotetradecanoyl-CoA. (S)-3-Hydroxytetradecanoyl-CoA + NAD+ <=> 3-Oxotetradecanoyl-CoA + NADH (R04739, EC 1.1.1.35). Catalysed by 3-hydroxyacyl-CoA dehydrogenase / enoyl-CoA hydratase / 3-hydroxybutyryl-CoA epimerase: J3R84_00815; 3-hydroxyacyl-CoA dehydrogenase: J3R84_22845.
8. 3-Oxotetradecanoyl-CoA <=> Lauroyl-CoA + Acetyl-CoA. Reaction R03858. No gene is listed for this step.
9. Lauroyl-CoA => 2-trans-Dodecenoyl-CoA. Lauroyl-CoA + FAD <=> 2-trans-Dodecenoyl-CoA + FADH2 (R03857, EC 1.3.8.7). Catalysed by acyl-CoA dehydrogenase: J3R84_11540, J3R84_22855.
10. 2-trans-Dodecenoyl-CoA <=> (S)-3-Hydroxydodecanoyl-CoA. (S)-3-Hydroxydodecanoyl-CoA <=> 2-trans-Dodecenoyl-CoA + H2O (R04170, EC 4.2.1.17). Catalysed by enoyl-CoA hydratase: J3R84_19575; 3-hydroxyacyl-CoA dehydrogenase / enoyl-CoA hydratase / 3-hydroxybutyryl-CoA epimerase: J3R84_00815.
11. (S)-3-Hydroxydodecanoyl-CoA <=> 3-Oxododecanoyl-CoA. (S)-3-Hydroxydodecanoyl-CoA + NAD+ <=> 3-Oxododecanoyl-CoA + NADH + H+ (R04741, EC 1.1.1.35). Catalysed by 3-hydroxyacyl-CoA dehydrogenase / enoyl-CoA hydratase / 3-hydroxybutyryl-CoA epimerase: J3R84_00815; 3-hydroxyacyl-CoA dehydrogenase: J3R84_22845.
12. 3-Oxododecanoyl-CoA <=> Decanoyl-CoA + Acetyl-CoA. Reaction R04742. No gene is listed for this step.
13. Decanoyl-CoA => trans-Dec-2-enoyl-CoA. Decanoyl-CoA + FAD <=> trans-Dec-2-enoyl-CoA + FADH2 (R04754, EC 1.3.8.7). Catalysed by acyl-CoA dehydrogenase: J3R84_11540, J3R84_22855.
14. trans-Dec-2-enoyl-CoA <=> (S)-Hydroxydecanoyl-CoA. (S)-Hydroxydecanoyl-CoA <=> trans-Dec-2-enoyl-CoA + H2O (R04744, EC 4.2.1.17). Catalysed by enoyl-CoA hydratase: J3R84_19575; 3-hydroxyacyl-CoA dehydrogenase / enoyl-CoA hydratase / 3-hydroxybutyryl-CoA epimerase: J3R84_00815.
15. (S)-Hydroxydecanoyl-CoA <=> 3-Oxodecanoyl-CoA. (S)-Hydroxydecanoyl-CoA + NAD+ <=> 3-Oxodecanoyl-CoA + NADH + H+ (R04743, EC 1.1.1.35). Catalysed by 3-hydroxyacyl-CoA dehydrogenase: J3R84_22845.
16. 3-Oxodecanoyl-CoA <=> Octanoyl-CoA + Acetyl-CoA. Reaction R03778. No gene is listed for this step.
17. Octanoyl-CoA => trans-Oct-2-enoyl-CoA. Octanoyl-CoA + FAD <=> trans-Oct-2-enoyl-CoA + FADH2 (R03777, EC 1.3.8.7). Catalysed by acyl-CoA dehydrogenase: J3R84_11540, J3R84_22855.
18. trans-Oct-2-enoyl-CoA <=> (S)-3-Hydroxyoctanoyl-CoA. (S)-3-Hydroxyoctanoyl-CoA <=> trans-Oct-2-enoyl-CoA + H2O (R04746, EC 4.2.1.17). Catalysed by enoyl-CoA hydratase: J3R84_19575; 3-hydroxyacyl-CoA dehydrogenase / enoyl-CoA hydratase / 3-hydroxybutyryl-CoA epimerase: J3R84_00815.
19. (S)-3-Hydroxyoctanoyl-CoA <=> 3-Oxooctanoyl-CoA. (S)-3-Hydroxyoctanoyl-CoA + NAD+ <=> 3-Oxooctanoyl-CoA + NADH + H+ (R04745, EC 1.1.1.35). Catalysed by 3-hydroxyacyl-CoA dehydrogenase / enoyl-CoA hydratase / 3-hydroxybutyryl-CoA epimerase: J3R84_00815; 3-hydroxyacyl-CoA dehydrogenase: J3R84_22845.
20. 3-Oxooctanoyl-CoA <=> Hexanoyl-CoA + Acetyl-CoA. Reaction R04747. No gene is listed for this step.
21. Hexanoyl-CoA => trans-Hex-2-enoyl-CoA. Hexanoyl-CoA + FAD <=> trans-Hex-2-enoyl-CoA + FADH2 (R04751, EC 1.3.8.7). Catalysed by acyl-CoA dehydrogenase: J3R84_11540, J3R84_22855.
22. trans-Hex-2-enoyl-CoA <=> (S)-Hydroxyhexanoyl-CoA. (S)-Hydroxyhexanoyl-CoA <=> trans-Hex-2-enoyl-CoA + H2O (R04749, EC 4.2.1.17). Catalysed by enoyl-CoA hydratase: J3R84_19575; 3-hydroxyacyl-CoA dehydrogenase / enoyl-CoA hydratase / 3-hydroxybutyryl-CoA epimerase: J3R84_00815.
23. (S)-Hydroxyhexanoyl-CoA <=> 3-Oxohexanoyl-CoA. (S)-Hydroxyhexanoyl-CoA + NAD+ <=> 3-Oxohexanoyl-CoA + NADH + H+ (R04748, EC 1.1.1.35). Catalysed by 3-hydroxyacyl-CoA dehydrogenase / enoyl-CoA hydratase / 3-hydroxybutyryl-CoA epimerase: J3R84_00815; 3-hydroxyacyl-CoA dehydrogenase: J3R84_22845.
24. 3-Oxohexanoyl-CoA <=> Butanoyl-CoA + Acetyl-CoA. Acetyl-CoA + Butanoyl-CoA <=> CoA + 3-Oxohexanoyl-CoA (R01177, EC 2.3.1.9). Catalysed by acetyl-CoA C-acetyltransferase: J3R84_00825, J3R84_02665, J3R84_15810, J3R84_17280.
25. Butanoyl-CoA <=> Crotonoyl-CoA. Butanoyl-CoA + FAD <=> FADH2 + Crotonoyl-CoA (R01175, EC 1.3.8.7). Catalysed by acyl-CoA dehydrogenase: J3R84_11540, J3R84_22855.
26. Crotonoyl-CoA <=> (S)-3-Hydroxybutanoyl-CoA. (S)-3-Hydroxybutanoyl-CoA <=> Crotonoyl-CoA + H2O (R03026, EC 4.2.1.17). Catalysed by enoyl-CoA hydratase: J3R84_19575; 3-hydroxyacyl-CoA dehydrogenase / enoyl-CoA hydratase / 3-hydroxybutyryl-CoA epimerase: J3R84_00815.
27. (S)-3-Hydroxybutanoyl-CoA <=> Acetoacetyl-CoA. (S)-3-Hydroxybutanoyl-CoA + NAD+ <=> Acetoacetyl-CoA + NADH + H+ (R01975, EC 1.1.1.35). Catalysed by 3-hydroxyacyl-CoA dehydrogenase / enoyl-CoA hydratase / 3-hydroxybutyryl-CoA epimerase: J3R84_00815; 3-hydroxyacyl-CoA dehydrogenase: J3R84_22845.
28. Acetoacetyl-CoA <=> Acetyl-CoA. 2 Acetyl-CoA <=> CoA + Acetoacetyl-CoA (R00238, EC 2.3.1.9). Catalysed by acetyl-CoA C-acetyltransferase: J3R84_00825, J3R84_02665, J3R84_15810, J3R84_17280.

## Further reactions
Hexadecanoic acid => Palmitoyl-CoA. ATP + Hexadecanoic acid + CoA <=> AMP + Palmitoyl-CoA + Diphosphate (R01280, EC 6.2.1.3). Catalysed by long-chain-fatty-acid---CoA ligase: J3R84_00600.
Hexadecanoyl-[acp] => 3-Oxostearoyl-[acp]. Hexadecanoyl-[acp] + Malonyl-[acyl-carrier protein] <=> 3-Oxostearoyl-[acp] + Acyl-carrier protein + CO2 (R07762, EC 2.3.1.179, 2.3.1.41). Catalysed by 3-oxoacyl-[acyl-carrier-protein] synthase I: fabB; 3-oxoacyl-[acyl-carrier-protein] synthase II: fabF, J3R84_08785, J3R84_08790.
3-Oxostearoyl-[acp] => (3R)-3-Hydroxyoctadecanoyl-[acyl-carrier protein]. 3-Oxostearoyl-[acp] + NADPH + H+ <=> (3R)-3-Hydroxyoctadecanoyl-[acyl-carrier protein] + NADP+ (R07763, EC 1.1.1.100). Catalysed by 3-oxoacyl-[acyl-carrier protein] reductase: J3R84_01965, fabG, J3R84_16315, J3R84_19545, J3R84_20120, J3R84_20125, J3R84_28205, hsnC, J3R84_30625, J3R84_34100, J3R84_34145.
(3R)-3-Hydroxyoctadecanoyl-[acyl-carrier protein] => (2E)-Octadecenoyl-[acp]. (3R)-3-Hydroxyoctadecanoyl-[acyl-carrier protein] <=> (2E)-Octadecenoyl-[acp] + H2O (R07764, EC 2.3.1.-, 4.2.1.-). Catalysed by 3-hydroxyacyl-[acyl-carrier-protein] dehydratase: fabZ, J3R84_08795.
(2E)-Octadecenoyl-[acp] => Octadecanoyl-[acyl-carrier protein]. (2E)-Octadecenoyl-[acp] + NADH + H+ <=> Octadecanoyl-[acyl-carrier protein] + NAD+ (R07765, EC 1.3.1.9). Catalysed by enoyl-[acyl-carrier protein] reductase I: fabI.

## Modules complete in this genome
beta-Oxidation, acyl-CoA synthesis (M00086)
Fatty acid biosynthesis, initiation (M00082)
Fatty acid biosynthesis, elongation (M00083)
